SRR9220158.asm1 (Gibbons-Lab/2021_microbiome_course_data): Lysine biosynthesis
Organism: an organism or community that the file does not name
7 reactions and 5 genes.
The model file names no subsystems; reactions are grouped by the subsystem or pathway that their identifiers have in BiGG, VMH, KEGG or MetaCyc, so a group may be only a fragment of its pathway.

1. Dihydrodipicolinate reductase (NADH) reversible (DHDPRx_r), EC 1.3.1.26
   2,3-Dihydrodipicolinate + H+ + NADH → NAD+ + 2,3,4,5-Tetrahydrodipicolinate  (cytosol)
   Genes: k141_78_167
   MetaNetX MNXR134417

2. L-2,3,4,5-tetrahydrodipicolinate N2-acetyltransferase (THPAT), EC 2.3.1.-, 2.3.1.89
   Acetyl-CoA + H2O + 2,3,4,5-Tetrahydrodipicolinate ⇌ CoA + N-Acetyl-L-2-amino-6-oxopimelate  (cytosol)
   Genes: k141_77_145
   Rhea 13085, 13086; KEGG R04364; MetaNetX MNXR95864

3. E N-acetyl-L,L-diaminopimelate aminotransferase (ADAPAT), EC 2.6.1.-
   L-Glutamate + N-Acetyl-L-2-amino-6-oxopimelate ⇌ 2-Oxoglutarate + N6-Acetyl-LL-2,6-diaminoheptanedioate  (cytosol)
   Genes: k141_46_192
   Rhea 25315, 25316; KEGG R04467; MetaNetX MNXR95434

4. AACT
   Acetyl-CoA + 2-Oxoglutarate + H2O + 2 H+ ⇌ CoA + 2 Hydroxybutane 1 2 4 tricarboxylate C7H7O7  (cytosol)
   Genes: k141_78_123

5. HCITI
   2 Hydroxybutane 1 2 4 tricarboxylate C7H7O7 ⇌ Homoisocitrate C7H7O7  (cytosol)

6. HICITD
   Homoisocitrate C7H7O7 + NAD+ ⇌ 2 Oxoadipate + CO2 + 3 H+ + NADH  (cytosol)
   Genes: k141_78_123

7. N-acetyl-L,L-diaminopimelate deacetylase (DAPDA), EC 3.5.1.47
   H2O + N6-Acetyl-LL-2,6-diaminoheptanedioate ⇌ LL-2,6-Diaminoheptanedioate + Acetate  (cytosol)
   Genes: k141_196_72
   Rhea 20405, 20406; KEGG R02733; MetaNetX MNXR97140